A KEGG organism pathway
Organism: Paracoccus sp. Arc7-R13 (Prokaryotes > Bacteria > Alphaproteobacteria > Paracoccus) (part 1 of 2)
The steps and any description are KEGG's general ones. This genome's genes are matched to them by orthology.

Reaction sequence 1
1. Uroporphyrinogen III => Precorrin 2. 2 S-Adenosyl-L-methionine + Uroporphyrinogen III <=> 2 S-Adenosyl-L-homocysteine + Precorrin 2 (R03194, EC 2.1.1.107). Catalysed by uroporphyrin-III C-methyltransferase: cobA (EOJ32_00680).
2. Precorrin 2 => Precorrin 3A. S-Adenosyl-L-methionine + Precorrin 2 <=> S-Adenosyl-L-homocysteine + Precorrin 3A + H+ (R03948, EC 2.1.1.130). Catalysed by precorrin-2/cobalt-factor-2 C20-methyltransferase: cobI (EOJ32_02915).
3. Precorrin 3A => Precorrin 3B. Precorrin 3A + Oxygen + NADH + H+ <=> Precorrin 3B + NAD+ + H2O (R05217, EC 1.14.13.83). Catalysed by precorrin-3B synthase: cobG (EOJ32_02925).
4. Precorrin 3B => Precorrin 4. S-Adenosyl-L-methionine + Precorrin 3B <=> S-Adenosyl-L-homocysteine + Precorrin 4 (R05180, EC 2.1.1.131). Catalysed by precorrin-3B C17-methyltransferase / cobalt-factor III methyltransferase: cobJ (EOJ32_02910).
5. Precorrin 4 => Precorrin 5. S-Adenosyl-L-methionine + Precorrin 4 <=> S-Adenosyl-L-homocysteine + Precorrin 5 (R05181, EC 2.1.1.133). Catalysed by precorrin-4/cobalt-precorrin-4 C11-methyltransferase: cobM (EOJ32_02890).
6. Precorrin 5 => Precorrin 6X. Precorrin 6X + Acetate + S-Adenosyl-L-homocysteine <=> Precorrin 5 + S-Adenosyl-L-methionine + H2O (R05219, EC 2.1.1.152). Catalysed by precorrin-6A synthase: EOJ32_02875.
7. Precorrin 6X => Precorrin 6Y. Precorrin 6Y + NADP+ <=> Precorrin 6X + NADPH + H+ (R05150, EC 1.3.1.54). Catalysed by precorrin-6A/cobalt-precorrin-6A reductase: EOJ32_02905.
8. Precorrin 6Y => Precorrin 8X. 2 S-Adenosyl-L-methionine + Precorrin 6Y <=> 2 S-Adenosyl-L-homocysteine + Precorrin 8X + CO2 (R05149, EC 2.1.1.132). Catalysed by precorrin-6B C5,15-methyltransferase / cobalt-precorrin-6B C5,C15-methyltransferase: cbiE (EOJ32_02900).
9. Precorrin 8X <=> Hydrogenobyrinate (R05177, EC 5.4.99.61). Catalysed by precorrin-8X/cobalt-precorrin-8 methylmutase: EOJ32_02920.
10. Hydrogenobyrinate => Hydrogenobyrinate a,c diamide. Hydrogenobyrinate + 2 L-Glutamine + 2 ATP + 2 H2O <=> Hydrogenobyrinate a,c diamide + 2 Orthophosphate + 2 L-Glutamate + 2 ADP (R05224, EC 6.3.5.9). Catalysed by cobyrinic acid a,c-diamide synthase: EOJ32_02885.
11. Hydrogenobyrinate a,c diamide => Cob(II)yrinate a,c diamide. Hydrogenobyrinate a,c diamide + Cobalt ion + ATP + H2O <=> Cob(II)yrinate a,c diamide + Orthophosphate + ADP + H+ (R05227, EC 6.6.1.2). Catalysed by cobaltochelatase CobN: cobN (EOJ32_02930); cobaltochelatase CobS: cobS (EOJ32_13595); cobaltochelatase CobT: cobT (EOJ32_13590).

Reaction sequence 2
1. Cob(II)yrinate a,c diamide => Adenosyl cobyrinate a,c diamide. 2 ATP + 2 Cob(II)yrinate a,c diamide + [Reduced NADPH---hemoprotein reductase] <=> 2 Triphosphate + 2 Adenosyl cobyrinate a,c diamide + [Oxidized NADPH---hemoprotein reductase] (R12184, EC 2.5.1.17). Catalysed by cob(I)alamin adenosyltransferase: EOJ32_05435; cob(I)alamin adenosyltransferase: cobO (EOJ32_02945).
2. Adenosyl cobyrinate a,c diamide => Adenosyl cobyrinate hexaamide. Adenosyl cobyrinate a,c diamide + 4 L-Glutamine + 4 ATP + 4 H2O <=> Adenosyl cobyrinate hexaamide + 4 L-Glutamate + 4 Orthophosphate + 4 ADP (R05225, EC 6.3.5.10). Catalysed by adenosylcobyric acid synthase: EOJ32_15510.
3. Adenosyl cobyrinate hexaamide => Adenosyl cobinamide. ATP + Adenosyl cobyrinate hexaamide + (R)-1-Aminopropan-2-ol <=> ADP + Orthophosphate + Adenosyl cobinamide (R07302, EC 6.3.1.10). Catalysed by cobalamin biosynthesis protein CobC: EOJ32_13680; adenosylcobinamide-phosphate synthase: cobD (EOJ32_10800).
4. Adenosyl cobinamide => Adenosyl cobinamide phosphate. Adenosyl cobinamide + ATP <=> Adenosyl cobinamide phosphate + ADP (R05221, EC 2.7.1.156). Catalysed by adenosylcobinamide kinase / adenosylcobinamide-phosphate guanylyltransferase: EOJ32_09980. Alternatively: Adenosyl cobinamide + GTP <=> Adenosyl cobinamide phosphate + GDP (R06558, EC 2.7.1.156). Catalysed by adenosylcobinamide kinase / adenosylcobinamide-phosphate guanylyltransferase: EOJ32_09980.
  Alternative to steps 3-4: Adenosyl cobyrinate hexaamide => Adenosyl cobinamide phosphate. Adenosyl cobyrinate hexaamide + D-1-Aminopropan-2-ol O-phosphate + ATP <=> Adenosyl cobinamide phosphate + ADP + Orthophosphate (R06529, EC 6.3.1.10). Catalysed by cobalamin biosynthesis protein CobC: EOJ32_13680; adenosylcobinamide-phosphate synthase: cobD.
5. Adenosyl cobinamide phosphate => Adenosine-GDP-cobinamide. Adenosyl cobinamide phosphate + GTP <=> Adenosine-GDP-cobinamide + Diphosphate (R05222, EC 2.7.7.62). Catalysed by adenosylcobinamide kinase / adenosylcobinamide-phosphate guanylyltransferase: EOJ32_09980.
6. New starting compound: Dimethylbenzimidazole => N1-(5-Phospho-alpha-D-ribosyl)-5,6-dimethylbenzimidazole. Nicotinate D-ribonucleotide + Dimethylbenzimidazole <=> Nicotinate + N1-(5-Phospho-alpha-D-ribosyl)-5,6-dimethylbenzimidazole + H+ (R04148, EC 2.4.2.21). Catalysed by nicotinate-nucleotide--dimethylbenzimidazole phosphoribosyltransferase: cobT (EOJ32_09975).
7. N1-(5-Phospho-alpha-D-ribosyl)-5,6-dimethylbenzimidazole => alpha-Ribazole. N1-(5-Phospho-alpha-D-ribosyl)-5,6-dimethylbenzimidazole + H2O <=> alpha-Ribazole + Orthophosphate (R04594, EC 3.1.3.73). Catalysed by alpha-ribazole phosphatase: EOJ32_10795.
8. Adenosine-GDP-cobinamide + alpha-Ribazole => Cobamide coenzyme. Cobamide coenzyme + GMP <=> Adenosine-GDP-cobinamide + alpha-Ribazole (R05223, EC 2.7.8.26). Catalysed by adenosylcobinamide-GDP ribazoletransferase: cobS (EOJ32_09970).

Reaction sequence 3
1. UMP <=> UDP. ATP + UMP <=> ADP + UDP (R00158, EC 2.7.4.22). Catalysed by uridylate kinase: EOJ32_08640.
2. UDP <=> UTP. ATP + UDP <=> ADP + UTP (R00156, EC 2.7.4.6). Catalysed by nucleoside-diphosphate kinase: EOJ32_04980.
3. UTP => CTP. ATP + UTP + Ammonia <=> ADP + Orthophosphate + CTP (R00571, EC 6.3.4.2). Catalysed by CTP synthase: EOJ32_15520. Alternatively: ATP + UTP + L-Glutamine + H2O <=> ADP + Orthophosphate + CTP + L-Glutamate (R00573, EC 6.3.4.2). Catalysed by CTP synthase: EOJ32_15520.
4. CTP <=> CDP. ATP + CDP <=> ADP + CTP (R00570, EC 2.7.4.6). Catalysed by nucleoside-diphosphate kinase: EOJ32_04980.

Reaction sequence 4
1. Pantothenate => D-4'-Phosphopantothenate. ATP + Pantothenate <=> ADP + D-4'-Phosphopantothenate (R03018, EC 2.7.1.33). Catalysed by type III pantothenate kinase: EOJ32_13140.
2. D-4'-Phosphopantothenate => (R)-4'-Phosphopantothenoyl-L-cysteine. CTP + D-4'-Phosphopantothenate + L-Cysteine <=> CMP + Diphosphate + (R)-4'-Phosphopantothenoyl-L-cysteine (R04231, EC 6.3.2.5). Catalysed by phosphopantothenoylcysteine decarboxylase / phosphopantothenate---cysteine ligase: coaBC (EOJ32_07510).
3. (R)-4'-Phosphopantothenoyl-L-cysteine => Pantetheine 4'-phosphate. (R)-4'-Phosphopantothenoyl-L-cysteine <=> Pantetheine 4'-phosphate + CO2 (R03269, EC 4.1.1.36). Catalysed by phosphopantothenoylcysteine decarboxylase / phosphopantothenate---cysteine ligase: coaBC.
4. Pantetheine 4'-phosphate => Dephospho-CoA. ATP + Pantetheine 4'-phosphate <=> Diphosphate + Dephospho-CoA (R03035, EC 2.7.7.3). Catalysed by pantetheine-phosphate adenylyltransferase: EOJ32_07820.
5. Dephospho-CoA => CoA. ATP + Dephospho-CoA <=> ADP + CoA (R00130, EC 2.7.1.24). Catalysed by dephospho-CoA kinase: coaE (EOJ32_02070).

Reaction sequence 5
1. Pimeloyl-[acyl-carrier protein] => 8-Amino-7-oxononanoate. Pimeloyl-[acyl-carrier protein] + L-Alanine <=> 8-Amino-7-oxononanoate + Acyl-carrier protein + CO2 (R10124, EC 2.3.1.47). Catalysed by 8-amino-7-oxononanoate synthase: EOJ32_03200.
2. New starting compound: Pimeloyl-CoA => 8-Amino-7-oxononanoate. Pimeloyl-CoA + L-Alanine <=> 8-Amino-7-oxononanoate + CoA + CO2 (R03210, EC 2.3.1.47). Catalysed by 8-amino-7-oxononanoate synthase: EOJ32_03200.
3. 8-Amino-7-oxononanoate => 7,8-Diaminononanoate. S-Adenosyl-L-methionine + 8-Amino-7-oxononanoate <=> S-Adenosyl-4-methylthio-2-oxobutanoate + 7,8-Diaminononanoate (R03231, EC 2.6.1.62). Catalysed by adenosylmethionine---8-amino-7-oxononanoate aminotransferase: EOJ32_03210.
4. 7,8-Diaminononanoate => Dethiobiotin. ATP + 7,8-Diaminononanoate + CO2 <=> ADP + Orthophosphate + Dethiobiotin (R03182, EC 6.3.3.3). Catalysed by dethiobiotin synthetase: EOJ32_03205.
5. Dethiobiotin => Biotin. Dethiobiotin + Sulfur donor + 2 S-Adenosyl-L-methionine + 2 e- + 2 H+ <=> Biotin + 2 L-Methionine + 2 5'-Deoxyadenosine (R01078, EC 2.8.1.6). Catalysed by biotin synthase: bioB (EOJ32_03195).

Reaction sequence 6
1. GTP => (8S)-3',8-Cyclo-7,8-dihydroguanosine 5'-triphosphate. GTP + S-Adenosyl-L-methionine + Reduced acceptor <=> (8S)-3',8-Cyclo-7,8-dihydroguanosine 5'-triphosphate + 5'-Deoxyadenosine + L-Methionine + Acceptor (R09394, EC 4.1.99.22). Catalysed by GTP 3',8-cyclase: moaA (EOJ32_09370).
2. (8S)-3',8-Cyclo-7,8-dihydroguanosine 5'-triphosphate => Precursor Z. (8S)-3',8-Cyclo-7,8-dihydroguanosine 5'-triphosphate + H2O <=> Precursor Z + Diphosphate (R11372, EC 4.6.1.17). Catalysed by cyclic pyranopterin monophosphate synthase: moaC (EOJ32_09450).
3. Precursor Z => Molybdopterin. Precursor Z + 2 Thiocarboxy-[sulfur-carrier protein] <=> Molybdopterin + 2 Sulfur-carrier protein (R09395, EC 2.8.1.12). Catalysed by molybdopterin synthase catalytic subunit: EOJ32_04645.
4. Molybdopterin => Adenylated molybdopterin. ATP + Molybdopterin <=> Diphosphate + Adenylated molybdopterin (R09726, EC 2.7.7.75). Catalysed by molybdopterin adenylyltransferase: EOJ32_04465.
5. Adenylated molybdopterin => Molybdoenzyme molybdenum cofactor. Adenylated molybdopterin + Molybdate <=> Molybdoenzyme molybdenum cofactor + AMP + H2O (R09735, EC 2.10.1.1). Catalysed by molybdopterin molybdotransferase: EOJ32_09445.

Reaction sequence 7
1. IMP => N6-(1,2-Dicarboxyethyl)-AMP. GTP + IMP + L-Aspartate <=> GDP + Orthophosphate + N6-(1,2-Dicarboxyethyl)-AMP (R01135, EC 6.3.4.4). Catalysed by adenylosuccinate synthase: EOJ32_09350.
2. N6-(1,2-Dicarboxyethyl)-AMP => AMP. N6-(1,2-Dicarboxyethyl)-AMP <=> Fumarate + AMP (R01083, EC 4.3.2.2). Catalysed by adenylosuccinate lyase: EOJ32_07890.
3. AMP => ADP. ATP + AMP <=> 2 ADP (R00127, EC 2.7.4.3). Catalysed by adenylate kinase: EOJ32_05590.
4. ADP => ATP. ATP + NDP <=> ADP + Nucleoside triphosphate (R00331, EC 2.7.4.6). Catalysed by nucleoside-diphosphate kinase: EOJ32_04980.

Reaction sequence 8
1. Tetrahydrofolate => 5,10-Methylenetetrahydrofolate. 5,10-Methylenetetrahydrofolate + Glycine + H2O <=> Tetrahydrofolate + L-Serine (R00945, EC 2.1.2.1). Catalysed by glycine hydroxymethyltransferase: EOJ32_10750.
2. 5,10-Methylenetetrahydrofolate <=> 5,10-Methenyltetrahydrofolate. 5,10-Methylenetetrahydrofolate + NADP+ <=> 5,10-Methenyltetrahydrofolate + NADPH (R01220, EC 1.5.1.5). Catalysed by methylenetetrahydrofolate dehydrogenase (NADP+) / methenyltetrahydrofolate cyclohydrolase: folD (EOJ32_15050).
3. 5,10-Methenyltetrahydrofolate <=> 10-Formyltetrahydrofolate. 5,10-Methenyltetrahydrofolate + H2O <=> 10-Formyltetrahydrofolate + H+ (R01655, EC 3.5.4.9). Catalysed by methylenetetrahydrofolate dehydrogenase (NADP+) / methenyltetrahydrofolate cyclohydrolase: folD.
4. 10-Formyltetrahydrofolate => Tetrahydrofolate. Tetrahydrofolate + Formate + ATP <=> ADP + Orthophosphate + 10-Formyltetrahydrofolate (R00943, EC 6.3.4.3). Catalysed by formate--tetrahydrofolate ligase: EOJ32_12110.

Reaction sequence 9
1. Octanoyl-[acp] => [Lipoyl-carrier protein E2]-N6-octanoyl-L-lysine. Octanoyl-[acp] + Lipoyl-carrier protein E2 <=> [Lipoyl-carrier protein E2]-N6-octanoyl-L-lysine + Acyl-carrier protein (R12427, EC 2.3.1.181). Catalysed by lipoyl(octanoyl) transferase: lipB (EOJ32_13450).
2. [Lipoyl-carrier protein E2]-N6-octanoyl-L-lysine => Enzyme N6-(dihydrolipoyl)lysine. [Lipoyl-carrier protein E2]-N6-octanoyl-L-lysine + [Fe-S] cluster scaffold protein carrying a [4Fe-4S]2+ cluster + 2 S-Adenosyl-L-methionine + 2 Reduced [2Fe-2S] ferredoxin + 8 H+ <=> Enzyme N6-(dihydrolipoyl)lysine + [Fe-S] cluster scaffold protein + 2 Hydrogen sulfide + 4 Fe2+ + 2 L-Methionine + 2 5'-Deoxyadenosine + 2 Oxidized [2Fe-2S] ferredoxin (R12423, EC 2.8.1.8). Catalysed by lipoyl synthase: lipA (EOJ32_09710).
3. From the substrate of step 1: Octanoyl-[acp] => [Glycine cleavage system H]-N6-octanoyl-L-lysine. Octanoyl-[acp] + Glycine cleavage system H <=> [Glycine cleavage system H]-N6-octanoyl-L-lysine + Acyl-carrier protein (R12428, EC 2.3.1.181). Catalysed by lipoyl(octanoyl) transferase: lipB.
4. [Glycine cleavage system H]-N6-octanoyl-L-lysine => Dihydrolipoylprotein. [Glycine cleavage system H]-N6-octanoyl-L-lysine + [Fe-S] cluster scaffold protein carrying a [4Fe-4S]2+ cluster + 2 S-Adenosyl-L-methionine + 2 Reduced [2Fe-2S] ferredoxin + 8 H+ <=> Dihydrolipoylprotein + [Fe-S] cluster scaffold protein + 2 Hydrogen sulfide + 4 Fe2+ + 2 L-Methionine + 2 5'-Deoxyadenosine + 2 Oxidized [2Fe-2S] ferredoxin (R12424, EC 2.8.1.8). Catalysed by lipoyl synthase: lipA.

Reaction sequence 10
1. L-Glutamate => gamma-L-Glutamyl-L-cysteine. ATP + L-Glutamate + L-Cysteine <=> ADP + Orthophosphate + gamma-L-Glutamyl-L-cysteine (R00894, EC 6.3.2.2). Catalysed by glutamate---cysteine ligase: EOJ32_04655.
2. gamma-L-Glutamyl-L-cysteine => Glutathione. ATP + gamma-L-Glutamyl-L-cysteine + Glycine <=> ADP + Orthophosphate + Glutathione (R00497, EC 6.3.2.3). Catalysed by glutathione synthase: EOJ32_07500.

Reaction sequence 11 (genes listed for only part of it)
1. Uroporphyrinogen III => Precorrin 2. Reaction R03194 (cobA), as in step 1 of reaction sequence 1.
2. Precorrin 2 => Sirohydrochlorin. Reaction R03947. No gene is listed for this step.
3. Sirohydrochlorin => Cobalt-sirohydrochlorin. Reaction R05807. No gene is listed for this step.
4. Cobalt-sirohydrochlorin => Cobalt-factor III. Cobalt-sirohydrochlorin + S-Adenosyl-L-methionine <=> Cobalt-factor III + S-Adenosyl-L-homocysteine (R05808, EC 2.1.1.151). Catalysed by precorrin-2/cobalt-factor-2 C20-methyltransferase: cobI.
5. Cobalt-factor III => Cobalt-precorrin 4. S-Adenosyl-L-methionine + Cobalt-factor III + Reduced acceptor <=> S-Adenosyl-L-homocysteine + Cobalt-precorrin 4 + Acceptor (R11580, EC 2.1.1.272). Catalysed by precorrin-3B C17-methyltransferase / cobalt-factor III methyltransferase: cobJ.
6. Cobalt-precorrin 4 => Cobalt-precorrin 5A. Cobalt-precorrin 4 + S-Adenosyl-L-methionine <=> Cobalt-precorrin 5A + S-Adenosyl-L-homocysteine (R05810, EC 2.1.1.271). Catalysed by precorrin-4/cobalt-precorrin-4 C11-methyltransferase: cobM.
7. Cobalt-precorrin 5A => Cobalt-precorrin 5B. Cobalt-precorrin 5A + H2O <=> Cobalt-precorrin 5B + Acetaldehyde (R07772, EC 3.7.1.12). Catalysed by cobalt-precorrin 5A hydrolase: EOJ32_02895.
8. Cobalt-precorrin 5B => Cobalt-precorrin 6. Reaction R07773. No gene is listed for this step.
9. Cobalt-precorrin 6 => Cobalt-dihydro-precorrin 6. Cobalt-precorrin 6 + NADH + H+ <=> Cobalt-dihydro-precorrin 6 + NAD+ (R05812, EC 1.3.1.106). Catalysed by precorrin-6A/cobalt-precorrin-6A reductase: EOJ32_02905.
10. Cobalt-dihydro-precorrin 6 => Cobalt-precorrin 7. Cobalt-dihydro-precorrin 6 + S-Adenosyl-L-methionine <=> Cobalt-precorrin 7 + S-Adenosyl-L-homocysteine + CO2 (R07774, EC 2.1.1.196). Catalysed by precorrin-6B C5,15-methyltransferase / cobalt-precorrin-6B C5,C15-methyltransferase: cbiE.
11. Cobalt-precorrin 7 => Cobalt-precorrin 8. Cobalt-precorrin 7 + S-Adenosyl-L-methionine <=> Cobalt-precorrin 8 + S-Adenosyl-L-homocysteine (R07775, EC 2.1.1.289). Catalysed by precorrin-6B C5,15-methyltransferase / cobalt-precorrin-6B C5,C15-methyltransferase: cbiE.
12. Cobalt-precorrin 8 <=> Cobyrinate (R05814, EC 5.4.99.60). Catalysed by precorrin-8X/cobalt-precorrin-8 methylmutase: EOJ32_02920.
13. Cobyrinate => Cob(II)yrinate a,c diamide. Cobyrinate + 2 L-Glutamine + 2 ATP + 2 H2O <=> Cob(II)yrinate a,c diamide + 2 L-Glutamate + 2 ADP + 2 Orthophosphate (R05815, EC 6.3.5.11). Catalysed by cobyrinic acid a,c-diamide synthase: EOJ32_02885.

Reaction sequence 12 (genes listed for only part of it)
1. GTP => 2,5-Diamino-6-(5-phospho-D-ribosylamino)pyrimidin-4(3H)-one. GTP + 4 H2O <=> Formate + 2,5-Diamino-6-(5-phospho-D-ribosylamino)pyrimidin-4(3H)-one + 2 Orthophosphate (R00425, EC 3.5.4.25). Catalysed by GTP cyclohydrolase II: ribA (EOJ32_01080), ribA (EOJ32_12725); 3,4-dihydroxy 2-butanone 4-phosphate synthase / GTP cyclohydrolase II: ribB (EOJ32_07000).
2. 2,5-Diamino-6-(5-phospho-D-ribosylamino)pyrimidin-4(3H)-one => 5-Amino-6-(5'-phosphoribosylamino)uracil. 2,5-Diamino-6-(5-phospho-D-ribosylamino)pyrimidin-4(3H)-one + H2O <=> 5-Amino-6-(5'-phosphoribosylamino)uracil + Ammonia (R03459, EC 3.5.4.26). Catalysed by diaminohydroxyphosphoribosylaminopyrimidine deaminase / 5-amino-6-(5-phosphoribosylamino)uracil reductase: ribD (EOJ32_06975).
3. 5-Amino-6-(5'-phosphoribosylamino)uracil => 5-Amino-6-(5'-phospho-D-ribitylamino)uracil. 5-Amino-6-(5'-phospho-D-ribitylamino)uracil + NADP+ <=> 5-Amino-6-(5'-phosphoribosylamino)uracil + NADPH + H+ (R03458, EC 1.1.1.193). Catalysed by diaminohydroxyphosphoribosylaminopyrimidine deaminase / 5-amino-6-(5-phosphoribosylamino)uracil reductase: ribD.
4. 5-Amino-6-(5'-phospho-D-ribitylamino)uracil => 5-Amino-6-(1-D-ribitylamino)uracil. Reaction R07280. No gene is listed for this step.
5. New starting compound: D-Ribulose 5-phosphate => L-3,4-Dihydroxybutan-2-one 4-phosphate. D-Ribulose 5-phosphate <=> L-3,4-Dihydroxybutan-2-one 4-phosphate + Formate (R07281, EC 4.1.99.12). Catalysed by 3,4-dihydroxy 2-butanone 4-phosphate synthase / GTP cyclohydrolase II: ribB.
6. 5-Amino-6-(1-D-ribitylamino)uracil + L-3,4-Dihydroxybutan-2-one 4-phosphate => 6,7-Dimethyl-8-(D-ribityl)lumazine. 5-Amino-6-(1-D-ribitylamino)uracil + L-3,4-Dihydroxybutan-2-one 4-phosphate <=> 6,7-Dimethyl-8-(D-ribityl)lumazine + 2 H2O + Orthophosphate (R04457, EC 2.5.1.78). Catalysed by 6,7-dimethyl-8-ribityllumazine synthase: EOJ32_06555, EOJ32_07005.
7. 6,7-Dimethyl-8-(D-ribityl)lumazine => Riboflavin. 2 6,7-Dimethyl-8-(D-ribityl)lumazine <=> Riboflavin + 5-Amino-6-(1-D-ribitylamino)uracil (R00066, EC 2.5.1.9). Catalysed by riboflavin synthase: EOJ32_06995.
8. Riboflavin => FMN. ATP + Riboflavin <=> ADP + FMN (R00549, EC 2.7.1.26). Catalysed by riboflavin kinase / FMN adenylyltransferase: EOJ32_10985.
9. FMN => FAD. ATP + FMN <=> Diphosphate + FAD (R00161, EC 2.7.7.2). Catalysed by riboflavin kinase / FMN adenylyltransferase: EOJ32_10985.

Reaction sequence 13 (genes listed for only part of it)
1. L-Glutamate => L-Glutamyl-tRNA(Glu). tRNA(Glu) + L-Glutamate + ATP <=> L-Glutamyl-tRNA(Glu) + Diphosphate + AMP (R05578, EC 6.1.1.17). Catalysed by glutamyl-tRNA synthetase: EOJ32_04565, EOJ32_05090.
2. L-Glutamyl-tRNA(Glu) => (S)-4-Amino-5-oxopentanoate. Reaction R04109. No gene is listed for this step.
3. (S)-4-Amino-5-oxopentanoate => 5-Aminolevulinate. Reaction R02272. No gene is listed for this step.
4. 5-Aminolevulinate => Porphobilinogen. 2 5-Aminolevulinate <=> Porphobilinogen + 2 H2O (R00036, EC 4.2.1.24). Catalysed by porphobilinogen synthase: hemB (EOJ32_14275).
5. Porphobilinogen => Hydroxymethylbilane. 4 Porphobilinogen + H2O <=> Hydroxymethylbilane + 4 Ammonia (R00084, EC 2.5.1.61). Catalysed by hydroxymethylbilane synthase: EOJ32_09435.

This pathway is Biosynthesis of cofactors - Paracoccus sp. Arc7-R13.
KEGG pathway parr01240
Class: Pathway map
